AGORA2 Pseudomonas putida H8234: Glutathione metabolism
Organism: Pseudomonas putida H8234
8 reactions and 11 genes.
Reactions are grouped by the subsystem they have in other AGORA2 strains.

reaction | equation | compartment | EC | gene rule | PMID
5GLUP5T1: (5-Glutamyl)-peptide:amino-acid 5-glutamyltransferase | L-3-Cyanoalanine + L-glutamate + H+ <-> gamma-Glutamyl-beta-cyanoalanine + H2O | cytoplasm | 2.3.2.2 | L483_RS27260 or L483_RS18155 | -
5GLUP5T2: (5-Glutamyl)-peptide:amino-acid 5-glutamyltransferase | L-3-Cyanoalanine + L-glutamate + 2 H+ -> gamma-Glutamyl-3-aminopropiononitrile + CO2 + H2O | cytoplasm | 2.3.2.2 | L483_RS27260 or L483_RS18155 | -
AMPTASECG: Alanyl Aminopeptidase (Cys-Gly) | L-cysteinylglycine + H2O -> L-cysteine + Glycine | cytoplasm | 3.4.11.1, 3.4.11.2, 3.4.11.23, 3.4.13.-, 3.4.13.18 | L483_RS05500 or L483_RS06030 or L483_RS04740 or L483_RS07345 | -
GLUCYS: Gamma-Glutamylcysteine Synthetase | ATP + L-cysteine + L-glutamate -> ADP + gamma-L-Glutamyl-L-cysteine + H+ + phosphate | cytoplasm | 6.3.2.2 | L483_RS14505 or L483_RS00950 | -
GTHS: Glutathione Synthetase | ATP + gamma-L-Glutamyl-L-cysteine + Glycine -> ADP + Reduced glutathione + H+ + phosphate | cytoplasm | 6.3.2.3 | L483_RS29565 | -
GTHP: Glutathione Peroxidase | 2 Reduced glutathione + Hydrogen peroxide -> Oxidized glutathione + 2 H2O | cytoplasm | 1.11.1.9 | L483_RS05945 | -
GTHRD: glutathione disulfide reductase | 2 Reduced glutathione + NADP+ <-> Oxidized glutathione + H+ + NADPH | cytoplasm | 1.8.1.7 | L483_RS21010 | -
GGTA: Gamma-glutamyltransferase | L-cysteinylglycine + L-glutamate -> Reduced glutathione + H2O | cytoplasm | 2.3.2.2 | L483_RS18155 or L483_RS27260 | -

Genes: L483_RS27260, L483_RS18155, L483_RS05500, L483_RS06030, L483_RS04740, L483_RS07345, L483_RS14505, L483_RS00950, L483_RS05945, L483_RS21010, L483_RS29565